One subsystem of Lactobacillus crispatus strain JCM 5810 (Tjmoutinho/Lactobacillus), a genome-scale metabolic model of Lactobacillus crispatus: 12 reactions and 11 genes.
The model file names no subsystems; reactions are grouped by the subsystem or pathway that their identifiers have in BiGG, VMH, KEGG or MetaCyc, so a group may be only a fragment of its pathway.

1. UTP:D-Tagatose 6-phosphate 1-phosphotransferase, EC 2.7.1.11
   UTP + D-Tagatose 6-phosphate ⇌ UDP + H+ + D-Tagatose 1,6-biphosphate  (cytosol)
   Genes: 47770__SBML_DOT%SBML_DOT__peg_._1702 or 47770__SBML_DOT%SBML_DOT__peg_._1703

2. CTP:D-Tagatose 6-phosphate 1-phosphotransferase, EC 2.7.1.11
   CTP + D-Tagatose 6-phosphate ⇌ H+ + CDP + D-Tagatose 1,6-biphosphate  (cytosol)
   Genes: 47770__SBML_DOT%SBML_DOT__peg_._1702 or 47770__SBML_DOT%SBML_DOT__peg_._1703

3. ATP:D-tagatose-6-phosphate 1-phosphotransferase, EC 2.7.1.11, 2.7.1.144, 2.7.1.56
   ATP + D-Tagatose 6-phosphate ⇌ ADP + H+ + D-Tagatose 1,6-biphosphate  (cytosol)
   Genes: 47770__SBML_DOT%SBML_DOT__peg_._1861 or 47770__SBML_DOT%SBML_DOT__peg_._920 or (47770__SBML_DOT%SBML_DOT__peg_._1702 or 47770__SBML_DOT%SBML_DOT__peg_._1703) or 47770__SBML_DOT%SBML_DOT__peg_._1335

4. ITP:D-Tagatose 6-phosphate 1-phosphotransferase, EC 2.7.1.11
   ITP + D-Tagatose 6-phosphate ⇌ H+ + IDP + D-Tagatose 1,6-biphosphate  (cytosol)
   Genes: 47770__SBML_DOT%SBML_DOT__peg_._1702 or 47770__SBML_DOT%SBML_DOT__peg_._1703

5. UDPglucose 4-epimerase, EC 5.1.3.2
   UDP-glucose ⇌ UDP-galactose  (cytosol)
   Genes: 47770__SBML_DOT%SBML_DOT__peg_._1363

6. UTP:alpha-D-galactose-1-phosphate uridylyltransferase, EC 2.7.7.10
   UTP + D-Galactose 1-phosphate ⇌ PPi + UDP-galactose  (cytosol)
   Genes: 47770__SBML_DOT%SBML_DOT__peg_._1334 or 47770__SBML_DOT%SBML_DOT__peg_._1815

7. a-galactosidase (stachyose), EC 3.2.1.22
   H2O + Stachyose → Galactose + Melitose  (cytosol)
   Genes: 47770__SBML_DOT%SBML_DOT__peg_._1327

8. melibiose galactohydrolase, EC 3.2.1.22
   H2O + Melibiose ⇌ D-Glucose + Galactose  (cytosol)
   Genes: 47770__SBML_DOT%SBML_DOT__peg_._1327

9. ATP:D-galactose 1-phosphotransferase, EC 2.7.1.6
   ATP + Galactose ⇌ ADP + H+ + D-Galactose 1-phosphate  (cytosol)
   Genes: 47770__SBML_DOT%SBML_DOT__peg_._1335

10. Raffinose galactohydrolase, EC 3.2.1.22
   H2O + Melitose → Sucrose + Galactose  (cytosol)
   Genes: 47770__SBML_DOT%SBML_DOT__peg_._1327

11. sucrose glucohydrolase, EC 3.2.1.10, 3.2.1.20, 3.2.1.48
   H2O + Sucrose → D-Glucose + D-Fructose  (cytosol)
   Genes: 47770__SBML_DOT%SBML_DOT__peg_._1793 or 47770__SBML_DOT%SBML_DOT__peg_._1395

12. rxn03838, EC 3.2.1.22
   H2O + Manninotriose → Galactose + Melibiose  (cytosol)
   Genes: 47770__SBML_DOT%SBML_DOT__peg_._1327

Subsystem: Galactose metabolism